AGORA 1.03 Bifidobacterium gallicum DSM 20093: Plant polysaccharide degradation
Organism: Bifidobacterium gallicum DSM 20093
6 reactions and 3 genes.

reaction | equation | compartment | EC | gene rule | PMID
MANA4: Alpha-galactosidase (EC 3.2.1.22) | H2O + mannotriose (beta-1,4) <=> D-Galactose + Melibiose | cytosol | - | 561180.4.peg.1178 | -
STYSGH: a-galactosidase (stachyose) | H2O + Stachyose <=> D-Galactose + Raffinose | cytosol | - | 561180.4.peg.1178 | -
RAFGH: Raffinose galactohydrolase | H2O + Raffinose => D-Galactose + Sucrose | cytosol | 3.2.1, 3.2.1.22 | 561180.4.peg.1178 | -
SUCR: sucrose hydrolyzing enzyme | H2O + Sucrose => D-Fructose + D-glucose | cytosol | 2.4.1.10, 2.4.1.4, 2.4.1.9 | 561180.4.peg.1388 | -
RAFH: raffinose hydrolyzing enzyme | H2O + Raffinose => D-Fructose + Melibiose | cytosol | 3.2.1.26 | 561180.4.peg.274 | -
GALS3: a-galactosidase (melibiose) | H2O + Melibiose => D-Galactose + D-glucose | cytosol | 3.2.1.22 | 561180.4.peg.1178 | -